One subsystem of SRR9275361.asm1 (Gibbons-Lab/2021_microbiome_course_data), a genome-scale metabolic model of an organism or community that the file does not name: 5 reactions and 4 genes.
The model file names no subsystems; reactions are grouped by the subsystem or pathway that their identifiers have in BiGG, VMH, KEGG or MetaCyc, so a group may be only a fragment of its pathway.

1. Dihydropyrimidinase (5,6-dihydrouracil), EC 3.5.2.2
   5,6-dihydrouracil + H2O => N-Carbamoyl-beta-alanine + H+  (cytosol)
   Genes: k141_59_2

2. Dihydropyrimidinase (dihydrothymine), EC 3.5.2.2
   5,6-Dihydrothymine + H2O => 3-Ureidoisobutyrate + H+  (cytosol)
   Genes: k141_59_2

3. Beta-ureidopropionase (D-3-amino-isobutanoate forming)
   3-Ureidoisobutyrate + H2O + 2 H+ => D-3-Amino-isobutanoate + CO2 + Ammonium  (cytosol)
   Genes: k141_59_6

4. Dihydrouracil dehydrogenase (NADP), EC 1.3.1.2
   5,6-dihydrouracil + NADP+ <=> H+ + NADPH + Uracil  (cytosol)
   Genes: k141_8_15 or (k141_17_3 and k141_8_15)

5. Dihydrothymin dehydrogenase (NADP), EC 1.3.1.2
   5,6-Dihydrothymine + NADP+ <=> H+ + NADPH + Thymine  (cytosol)
   Genes: k141_17_3 and k141_8_15

Genes: k141_59_6, k141_59_2, k141_8_15, k141_17_3

Subsystem: Pyrimidine catabolism